Streptomycin biosynthesis in Gardnerella vaginalis
Subsystem of 2702.439 (emmamglass/bacterialvaginosis_interactions), a genome-scale metabolic model of Gardnerella vaginalis. It holds 6 reactions and 12 genes.
The model file names no subsystems; reactions are grouped by the subsystem or pathway that their identifiers have in BiGG, VMH, KEGG or MetaCyc, so a group may be only a fragment of its pathway.
The model names genes by KEGG entries, such as gvg:HMPREF0421_20399. These are probably homologs, not this organism's own genes.

1. Dttp:Alpha-D-Glucose-1-Phosphate Thymidylyltransferase (rxn33715_c), EC 2.7.7.24
   TTP + Glucose-1-phosphate <-> PPi + dTDPglucose  (cytosol)
   Genes: gvg:HMPREF0421_20399

2. Dtdp-Glucose 4,6-Dehydratase (rxn33182_c), EC 4.2.1.46
   dTDPglucose -> dTDP-4-oxo-6-deoxy-D-glucose + H2O  (cytosol)
   Genes: gvh:HMPREF9231_1155

3. dTDP-4-dehydro-6-deoxy-D-glucose 3,5-epimerase (rxn02000_c), EC 5.1.3.13
   dTDP-4-oxo-6-deoxy-D-glucose <-> dTDP-4-oxo-L-rhamnose  (cytosol)
   Genes: mhos:CXR34_13810

4. Hexokinase (rxn34232_c), EC 2.7.1.1, 2.7.1.2
   ATP + D-Glucose <-> ADP + H+ + D-glucose-6-phosphate  (cytosol)
   Genes: gvh:HMPREF9231_0053 or aqt:FN924_18570 or tto:Thethe_01622 or pmo:Pmob_0855 or gvi:gll3630 or cazo:G3A45_06055 or gvg:HMPREF0421_20897

5. 1D-myo-inositol-3-phosphate lyase (isomerizing) (rxn38174_c), EC 5.5.1.4
   6-O-phosphonato-alpha-D-glucopyranose -> Inositol 3-phosphate  (cytosol)
   Genes: gvh:HMPREF9231_1287

6. Myo-Inositol-1(Or 4)-Monophosphatase (rxn28001_c), EC 3.1.3.25
   Inositol 3-phosphate + H2O -> Phosphate + L-Inositol  (cytosol)
   Genes: gvg:HMPREF0421_20796